Pathway: Biosynthesis of secondary metabolites - Candidatus Pelagibacter sp. IMCC9063 (part 1 of 2)
KEGG pathway pel01110
Organism: Candidatus Pelagibacter sp. IMCC9063 (Prokaryotes > Bacteria > Alphaproteobacteria > Pelagibacter)
Projected from a reference pathway through KEGG orthologs, so not all of it need apply to this organism.
Class: Pathway map

Valine/isoleucine biosynthesis, pyruvate => valine / 2-oxobutanoate => isoleucine (module M00019, complete in this genome)
(1) Pyruvate <=> (S)-2-Acetolactate. (S)-2-Acetolactate + CO2 <=> 2 Pyruvate (R00226, EC 2.2.1.6). Catalysed by acetolactate synthase I/II/III large subunit: SAR11G3_00003; acetolactate synthase I/III small subunit: SAR11G3_00002.
(2) (S)-2-Acetolactate <=> 3-Hydroxy-3-methyl-2-oxobutanoic acid (R05071, EC 1.1.1.86). Catalysed by ketol-acid reductoisomerase: SAR11G3_00001.
(3) 3-Hydroxy-3-methyl-2-oxobutanoic acid <=> (R)-2,3-Dihydroxy-3-methylbutanoate. (R)-2,3-Dihydroxy-3-methylbutanoate + NADP+ <=> 3-Hydroxy-3-methyl-2-oxobutanoic acid + NADPH + H+ (R04440, EC 1.1.1.86). Catalysed by ketol-acid reductoisomerase: SAR11G3_00001.
- Alternative to steps 2-3: (S)-2-Acetolactate => (R)-2,3-Dihydroxy-3-methylbutanoate. (R)-2,3-Dihydroxy-3-methylbutanoate + NADP+ <=> (S)-2-Acetolactate + NADPH + H+ (R04439, EC 1.1.1.86). Catalysed by ketol-acid reductoisomerase: SAR11G3_00001.
(4) (R)-2,3-Dihydroxy-3-methylbutanoate <=> 3-Methyl-2-oxobutanoic acid. (R)-2,3-Dihydroxy-3-methylbutanoate <=> 3-Methyl-2-oxobutanoic acid + H2O (R04441, EC 4.2.1.9). Catalysed by dihydroxy-acid dehydratase: SAR11G3_01090.
(5) 3-Methyl-2-oxobutanoic acid <=> L-Valine. L-Valine + 2-Oxoglutarate <=> 3-Methyl-2-oxobutanoic acid + L-Glutamate (R01214, EC 2.6.1.42). Catalysed by branched-chain amino acid aminotransferase: SAR11G3_00727.
(6) New starting compound: 2-Oxobutanoate <=> (S)-2-Aceto-2-hydroxybutanoate. Pyruvate + 2-Oxobutanoate <=> (S)-2-Aceto-2-hydroxybutanoate + CO2 (R08648, EC 2.2.1.6). Catalysed by acetolactate synthase I/II/III large subunit: SAR11G3_00003; acetolactate synthase I/III small subunit: SAR11G3_00002.
(7) (S)-2-Aceto-2-hydroxybutanoate <=> (R)-3-Hydroxy-3-methyl-2-oxopentanoate (R05069, EC 1.1.1.86). Catalysed by ketol-acid reductoisomerase: SAR11G3_00001.
(8) (R)-3-Hydroxy-3-methyl-2-oxopentanoate <=> (R)-2,3-Dihydroxy-3-methylpentanoate. (R)-2,3-Dihydroxy-3-methylpentanoate + NADP+ <=> (R)-3-Hydroxy-3-methyl-2-oxopentanoate + NADPH + H+ (R05068, EC 1.1.1.86). Catalysed by ketol-acid reductoisomerase: SAR11G3_00001.
(9) (R)-2,3-Dihydroxy-3-methylpentanoate <=> (S)-3-Methyl-2-oxopentanoic acid. (R)-2,3-Dihydroxy-3-methylpentanoate <=> (S)-3-Methyl-2-oxopentanoic acid + H2O (R05070, EC 4.2.1.9). Catalysed by dihydroxy-acid dehydratase: SAR11G3_01090.
(10) (S)-3-Methyl-2-oxopentanoic acid <=> L-Isoleucine. L-Isoleucine + 2-Oxoglutarate <=> (S)-3-Methyl-2-oxopentanoic acid + L-Glutamate (R02199, EC 2.6.1.42). Catalysed by branched-chain amino acid aminotransferase: SAR11G3_00727.

Threonine biosynthesis, aspartate => homoserine => threonine (module M00018, complete in this genome)
(1) L-Aspartate <=> 4-Phospho-L-aspartate. ATP + L-Aspartate <=> ADP + 4-Phospho-L-aspartate (R00480, EC 2.7.2.4). Catalysed by aspartate kinase: SAR11G3_00144.
(2) 4-Phospho-L-aspartate <=> L-Aspartate 4-semialdehyde. L-Aspartate 4-semialdehyde + Orthophosphate + NADP+ <=> 4-Phospho-L-aspartate + NADPH + H+ (R02291, EC 1.2.1.11). Catalysed by aspartate-semialdehyde dehydrogenase: SAR11G3_00471.
(3) L-Aspartate 4-semialdehyde <=> L-Homoserine. L-Homoserine + NAD+ <=> L-Aspartate 4-semialdehyde + NADH + H+ (R01773, EC 1.1.1.3). Catalysed by homoserine dehydrogenase: SAR11G3_01121. Alternatively: L-Homoserine + NADP+ <=> L-Aspartate 4-semialdehyde + NADPH + H+ (R01775, EC 1.1.1.3). Catalysed by homoserine dehydrogenase: SAR11G3_01121.
(4) L-Homoserine <=> O-Phospho-L-homoserine. ATP + L-Homoserine <=> ADP + O-Phospho-L-homoserine (R01771, EC 2.7.1.39). Catalysed by homoserine kinase type II: SAR11G3_00686.
(5) O-Phospho-L-homoserine <=> L-Threonine. O-Phospho-L-homoserine + H2O <=> L-Threonine + Orthophosphate (R01466, EC 4.2.3.1). Catalysed by threonine synthase: SAR11G3_00684.

Lycopene biosynthesis, geranylgeranyl-PP => lycopene (module M00097, complete in this genome)
(1) Geranylgeranyl diphosphate <=> Prephytoene diphosphate. 2 Geranylgeranyl diphosphate <=> Diphosphate + Prephytoene diphosphate (R02065, EC 2.5.1.32). Catalysed by 15-cis-phytoene synthase: SAR11G3_00690.
(2) Prephytoene diphosphate <=> 15-cis-Phytoene. Prephytoene diphosphate <=> Diphosphate + 15-cis-Phytoene (R04218, EC 2.5.1.32). Catalysed by 15-cis-phytoene synthase: SAR11G3_00690.
(3) 15-cis-Phytoene <=> 15,9'-dicis-Phytofluene. Reaction R09653. No gene is listed for this step.
(4) 15,9'-dicis-Phytofluene <=> 9,15,9'-tricis-zeta-Carotene. Reaction R09654. No gene is listed for this step.
(5) 9,15,9'-tricis-zeta-Carotene <=> 9,9'-dicis-zeta-Carotene. Reaction R09655. No gene is listed for this step.
(6) 9,9'-dicis-zeta-Carotene <=> 7,9,9'-tricis-Neurosporene. Reaction R09656. No gene is listed for this step.
(7) 7,9,9'-tricis-Neurosporene <=> 7,9,7',9'-tetracis-Lycopene. Reaction R09658. No gene is listed for this step.
(8) 7,9,7',9'-tetracis-Lycopene <=> Lycopene. Reaction R07512. No gene is listed for this step.
(9) From the product of step 2: 15-cis-Phytoene <=> all-trans-Phytofluene. 15-cis-Phytoene + Acceptor <=> all-trans-Phytofluene + Reduced acceptor (R09692, EC 1.3.99.28, 1.3.99.29, 1.3.99.31). Catalysed by phytoene desaturase: SAR11G3_00692.
(10) all-trans-Phytofluene <=> all-trans-zeta-Carotene. all-trans-Phytofluene + Acceptor <=> all-trans-zeta-Carotene + Reduced acceptor (R04787, EC 1.3.99.28, 1.3.99.29, 1.3.99.31). Catalysed by phytoene desaturase: SAR11G3_00692.
(11) all-trans-zeta-Carotene <=> all-trans-Neurosporene. all-trans-zeta-Carotene + Reduced acceptor + Oxygen <=> all-trans-Neurosporene + 2 H2O + Acceptor (R04798, EC 1.3.99.26, 1.3.99.28, 1.3.99.31). Catalysed by phytoene desaturase: SAR11G3_00692.
(12) all-trans-Neurosporene <=> Lycopene. all-trans-Neurosporene + Reduced acceptor + Oxygen <=> Lycopene + Acceptor + 2 H2O (R04800, EC 1.3.99.26, 1.3.99.31). Catalysed by phytoene desaturase: SAR11G3_00692.

Leucine biosynthesis, 2-oxoisovalerate => 2-oxoisocaproate (module M00432, complete in this genome)
(1) 3-Methyl-2-oxobutanoic acid + Acetyl-CoA <=> alpha-Isopropylmalate. alpha-Isopropylmalate + CoA <=> Acetyl-CoA + 3-Methyl-2-oxobutanoic acid + H2O (R01213, EC 2.3.3.13). Catalysed by 2-isopropylmalate synthase: SAR11G3_01266, SAR11G3_01447.
(2) alpha-Isopropylmalate <=> (2R,3S)-3-Isopropylmalate. alpha-Isopropylmalate <=> 2-Isopropylmaleate + H2O (R03968, EC 4.2.1.33). Catalysed by 3-isopropylmalate/(R)-2-methylmalate dehydratase large subunit: SAR11G3_00468; 3-isopropylmalate/(R)-2-methylmalate dehydratase small subunit: SAR11G3_00469. Then: (2R,3S)-3-Isopropylmalate <=> 2-Isopropylmaleate + H2O (R04001, EC 4.2.1.33). Catalysed by 3-isopropylmalate/(R)-2-methylmalate dehydratase large subunit: SAR11G3_00468; 3-isopropylmalate/(R)-2-methylmalate dehydratase small subunit: SAR11G3_00469.
(3) (2R,3S)-3-Isopropylmalate => 4-Methyl-2-oxopentanoate. (2R,3S)-3-Isopropylmalate + NAD+ <=> (2S)-2-Isopropyl-3-oxosuccinate + NADH + H+ (R04426, EC 1.1.1.85). Catalysed by 3-isopropylmalate dehydrogenase: SAR11G3_00470, SAR11G3_00809. Then: 4-Methyl-2-oxopentanoate + CO2 <=> (2S)-2-Isopropyl-3-oxosuccinate (R01652). Non-enzymatic.

Histidine biosynthesis, PRPP => histidine (module M00026, partly present)
(1) 5-Phospho-alpha-D-ribose 1-diphosphate <=> 1-(5-Phospho-D-ribosyl)-ATP. 1-(5-Phospho-D-ribosyl)-ATP + Diphosphate <=> ATP + 5-Phospho-alpha-D-ribose 1-diphosphate (R01071, EC 2.4.2.17). Catalysed by ATP phosphoribosyltransferase: SAR11G3_00640.
(2) 1-(5-Phospho-D-ribosyl)-ATP <=> Phosphoribosyl-AMP. 1-(5-Phospho-D-ribosyl)-ATP + H2O <=> Phosphoribosyl-AMP + Diphosphate (R04035, EC 3.6.1.31). Catalysed by phosphoribosyl-ATP pyrophosphohydrolase: SAR11G3_00410.
(3) Phosphoribosyl-AMP <=> 5-(5-Phospho-D-ribosylaminoformimino)-1-(5-phosphoribosyl)-imidazole-4-carboxamide. Phosphoribosyl-AMP + H2O <=> 5-(5-Phospho-D-ribosylaminoformimino)-1-(5-phosphoribosyl)-imidazole-4-carboxamide (R04037, EC 3.5.4.19). Catalysed by phosphoribosyl-AMP cyclohydrolase: SAR11G3_00836.
(4) 5-(5-Phospho-D-ribosylaminoformimino)-1-(5-phosphoribosyl)-imidazole-4-carboxamide <=> N-(5'-Phospho-D-1'-ribulosylformimino)-5-amino-1-(5''-phospho-D-ribosyl)-4-imidazolecarboxamide (R04640, EC 5.3.1.16). Catalysed by phosphoribosylformimino-5-aminoimidazole carboxamide ribotide isomerase: SAR11G3_00408.
(5) N-(5'-Phospho-D-1'-ribulosylformimino)-5-amino-1-(5''-phospho-D-ribosyl)-4-imidazolecarboxamide <=> D-erythro-1-(Imidazol-4-yl)glycerol 3-phosphate. N-(5'-Phospho-D-1'-ribulosylformimino)-5-amino-1-(5''-phospho-D-ribosyl)-4-imidazolecarboxamide + L-Glutamine <=> D-erythro-1-(Imidazol-4-yl)glycerol 3-phosphate + 1-(5'-Phosphoribosyl)-5-amino-4-imidazolecarboxamide + L-Glutamate (R04558, EC 4.3.2.10). Catalysed by imidazole glycerol-phosphate synthase subunit HisF: SAR11G3_00052, SAR11G3_00109, SAR11G3_00409; imidazole glycerol-phosphate synthase subunit HisH: SAR11G3_00053, SAR11G3_00110, SAR11G3_00407.
(6) D-erythro-1-(Imidazol-4-yl)glycerol 3-phosphate <=> 3-(Imidazol-4-yl)-2-oxopropyl phosphate. D-erythro-1-(Imidazol-4-yl)glycerol 3-phosphate <=> 3-(Imidazol-4-yl)-2-oxopropyl phosphate + H2O (R03457, EC 4.2.1.19). Catalysed by imidazoleglycerol-phosphate dehydratase: SAR11G3_00406.
(7) 3-(Imidazol-4-yl)-2-oxopropyl phosphate <=> L-Histidinol phosphate. L-Histidinol phosphate + 2-Oxoglutarate <=> 3-(Imidazol-4-yl)-2-oxopropyl phosphate + L-Glutamate (R03243, EC 2.6.1.9). Catalysed by histidinol-phosphate aminotransferase: SAR11G3_00505.
(8) L-Histidinol phosphate <=> L-Histidinol. Reaction R03013. No gene is listed for this step.
(9) L-Histidinol <=> L-Histidinal. L-Histidinol + NAD+ <=> L-Histidinal + NADH + H+ (R03012, EC 1.1.1.23). Catalysed by histidinol dehydrogenase: SAR11G3_00632.
(10) L-Histidinal <=> L-Histidine. L-Histidinal + H2O + NAD+ <=> L-Histidine + NADH + H+ (R01163, EC 1.1.1.23). Catalysed by histidinol dehydrogenase: SAR11G3_00632.

Riboflavin biosynthesis, plants and bacteria, GTP => riboflavin/FMN/FAD (module M00125, partly present)
(1) GTP <=> 2,5-Diamino-6-(5-phospho-D-ribosylamino)pyrimidin-4(3H)-one. GTP + 4 H2O <=> Formate + 2,5-Diamino-6-(5-phospho-D-ribosylamino)pyrimidin-4(3H)-one + 2 Orthophosphate (R00425, EC 3.5.4.25). Catalysed by 3,4-dihydroxy 2-butanone 4-phosphate synthase / GTP cyclohydrolase II: SAR11G3_01154.
(2) 2,5-Diamino-6-(5-phospho-D-ribosylamino)pyrimidin-4(3H)-one <=> 5-Amino-6-(5'-phosphoribosylamino)uracil. 2,5-Diamino-6-(5-phospho-D-ribosylamino)pyrimidin-4(3H)-one + H2O <=> 5-Amino-6-(5'-phosphoribosylamino)uracil + Ammonia (R03459, EC 3.5.4.26). Catalysed by diaminohydroxyphosphoribosylaminopyrimidine deaminase / 5-amino-6-(5-phosphoribosylamino)uracil reductase: SAR11G3_01156.
(3) 5-Amino-6-(5'-phosphoribosylamino)uracil <=> 5-Amino-6-(5'-phospho-D-ribitylamino)uracil. 5-Amino-6-(5'-phospho-D-ribitylamino)uracil + NADP+ <=> 5-Amino-6-(5'-phosphoribosylamino)uracil + NADPH + H+ (R03458, EC 1.1.1.193). Catalysed by diaminohydroxyphosphoribosylaminopyrimidine deaminase / 5-amino-6-(5-phosphoribosylamino)uracil reductase: SAR11G3_01156.
(4) 5-Amino-6-(5'-phospho-D-ribitylamino)uracil <=> 5-Amino-6-(1-D-ribitylamino)uracil. Reaction R07280. No gene is listed for this step.
(5) New starting compound: D-Ribulose 5-phosphate <=> L-3,4-Dihydroxybutan-2-one 4-phosphate. D-Ribulose 5-phosphate <=> L-3,4-Dihydroxybutan-2-one 4-phosphate + Formate (R07281, EC 4.1.99.12). Catalysed by 3,4-dihydroxy 2-butanone 4-phosphate synthase / GTP cyclohydrolase II: SAR11G3_01154.
(6) 5-Amino-6-(1-D-ribitylamino)uracil + L-3,4-Dihydroxybutan-2-one 4-phosphate <=> 6,7-Dimethyl-8-(D-ribityl)lumazine. 5-Amino-6-(1-D-ribitylamino)uracil + L-3,4-Dihydroxybutan-2-one 4-phosphate <=> 6,7-Dimethyl-8-(D-ribityl)lumazine + 2 H2O + Orthophosphate (R04457, EC 2.5.1.78). Catalysed by 6,7-dimethyl-8-ribityllumazine synthase: SAR11G3_01153.
(7) 6,7-Dimethyl-8-(D-ribityl)lumazine <=> Riboflavin. 2 6,7-Dimethyl-8-(D-ribityl)lumazine <=> Riboflavin + 5-Amino-6-(1-D-ribitylamino)uracil (R00066, EC 2.5.1.9). Catalysed by riboflavin synthase: SAR11G3_01155.
(8) Riboflavin <=> FMN. ATP + Riboflavin <=> ADP + FMN (R00549, EC 2.7.1.26). Catalysed by riboflavin kinase / FMN adenylyltransferase: SAR11G3_00646.
(9) FMN <=> FAD. ATP + FMN <=> Diphosphate + FAD (R00161, EC 2.7.7.2). Catalysed by riboflavin kinase / FMN adenylyltransferase: SAR11G3_00646.

C5 isoprenoid biosynthesis, non-mevalonate pathway (module M00096, partly present)
(1) D-Glyceraldehyde 3-phosphate + Pyruvate <=> 1-Deoxy-D-xylulose 5-phosphate. Pyruvate + D-Glyceraldehyde 3-phosphate <=> 1-Deoxy-D-xylulose 5-phosphate + CO2 (R05636, EC 2.2.1.7). Catalysed by 1-deoxy-D-xylulose-5-phosphate synthase: SAR11G3_01402.
(2) 1-Deoxy-D-xylulose 5-phosphate <=> 2-C-Methyl-D-erythritol 4-phosphate. 2-C-Methyl-D-erythritol 4-phosphate + NADP+ <=> 1-Deoxy-D-xylulose 5-phosphate + NADPH + H+ (R05688, EC 1.1.1.267). Catalysed by 1-deoxy-D-xylulose-5-phosphate reductoisomerase: SAR11G3_01038.
(3) 2-C-Methyl-D-erythritol 4-phosphate <=> 4-(Cytidine 5'-diphospho)-2-C-methyl-D-erythritol. 2-C-Methyl-D-erythritol 4-phosphate + CTP <=> 4-(Cytidine 5'-diphospho)-2-C-methyl-D-erythritol + Diphosphate (R05633, EC 2.7.7.60). Catalysed by 2-C-methyl-D-erythritol 4-phosphate cytidylyltransferase / 2-C-methyl-D-erythritol 2,4-cyclodiphosphate synthase: SAR11G3_01069.
(4) 4-(Cytidine 5'-diphospho)-2-C-methyl-D-erythritol <=> 2-Phospho-4-(cytidine 5'-diphospho)-2-C-methyl-D-erythritol. 4-(Cytidine 5'-diphospho)-2-C-methyl-D-erythritol + ATP <=> 2-Phospho-4-(cytidine 5'-diphospho)-2-C-methyl-D-erythritol + ADP (R05634, EC 2.7.1.148). Catalysed by 4-diphosphocytidyl-2-C-methyl-D-erythritol kinase: SAR11G3_00709.
(5) 2-Phospho-4-(cytidine 5'-diphospho)-2-C-methyl-D-erythritol <=> 2-C-Methyl-D-erythritol 2,4-cyclodiphosphate. 2-Phospho-4-(cytidine 5'-diphospho)-2-C-methyl-D-erythritol <=> 2-C-Methyl-D-erythritol 2,4-cyclodiphosphate + CMP (R05637, EC 4.6.1.12). Catalysed by 2-C-methyl-D-erythritol 4-phosphate cytidylyltransferase / 2-C-methyl-D-erythritol 2,4-cyclodiphosphate synthase: SAR11G3_01069.
(6) 2-C-Methyl-D-erythritol 2,4-cyclodiphosphate <=> 1-Hydroxy-2-methyl-2-butenyl 4-diphosphate. 2-C-Methyl-D-erythritol 2,4-cyclodiphosphate + 2 Reduced ferredoxin <=> 1-Hydroxy-2-methyl-2-butenyl 4-diphosphate + H2O + 2 Oxidized ferredoxin (R08689, EC 1.17.7.1). Catalysed by (E)-4-hydroxy-3-methylbut-2-enyl-diphosphate synthase: SAR11G3_00143. Alternatively: 1-Hydroxy-2-methyl-2-butenyl 4-diphosphate + H2O + Oxidized flavodoxin <=> 2-C-Methyl-D-erythritol 2,4-cyclodiphosphate + Reduced flavodoxin (R10859, EC 1.17.7.3). Catalysed by (E)-4-hydroxy-3-methylbut-2-enyl-diphosphate synthase: SAR11G3_00143.
(7) 1-Hydroxy-2-methyl-2-butenyl 4-diphosphate <=> Isopentenyl diphosphate. 1-Hydroxy-2-methyl-2-butenyl 4-diphosphate + 2 Reduced ferredoxin + 2 H+ <=> Isopentenyl diphosphate + 2 Oxidized ferredoxin + H2O (R05884, EC 1.17.7.4). Catalysed by 4-hydroxy-3-methylbut-2-en-1-yl diphosphate reductase: SAR11G3_00687.
(8) Isopentenyl diphosphate <=> Dimethylallyl diphosphate. Reaction R01123. No gene is listed for this step.

Lysine biosynthesis, DAP aminotransferase pathway, aspartate => lysine (module M00527, partly present)
(1) L-Aspartate <=> 4-Phospho-L-aspartate. Reaction R00480 (SAR11G3_00144), as in step 1 of module M00018.
(2) 4-Phospho-L-aspartate <=> L-Aspartate 4-semialdehyde. Reaction R02291 (SAR11G3_00471), as in step 2 of module M00018.
(3) L-Aspartate 4-semialdehyde <=> (2S,4S)-4-Hydroxy-2,3,4,5-tetrahydrodipicolinate. L-Aspartate 4-semialdehyde + Pyruvate <=> (2S,4S)-4-Hydroxy-2,3,4,5-tetrahydrodipicolinate + H2O (R10147, EC 4.3.3.7). Catalysed by 4-hydroxy-tetrahydrodipicolinate synthase: SAR11G3_01176.
(4) (2S,4S)-4-Hydroxy-2,3,4,5-tetrahydrodipicolinate <=> 2,3,4,5-Tetrahydrodipicolinate. 2,3,4,5-Tetrahydrodipicolinate + NAD+ + H2O <=> (2S,4S)-4-Hydroxy-2,3,4,5-tetrahydrodipicolinate + NADH + H+ (R04198, EC 1.17.1.8). Catalysed by 4-hydroxy-tetrahydrodipicolinate reductase: SAR11G3_00433. Alternatively: 2,3,4,5-Tetrahydrodipicolinate + NADP+ + H2O <=> (2S,4S)-4-Hydroxy-2,3,4,5-tetrahydrodipicolinate + NADPH + H+ (R04199, EC 1.17.1.8). Catalysed by 4-hydroxy-tetrahydrodipicolinate reductase: SAR11G3_00433.
(5) 2,3,4,5-Tetrahydrodipicolinate <=> LL-2,6-Diaminoheptanedioate. Reaction R07613. No gene is listed for this step.
(6) LL-2,6-Diaminoheptanedioate <=> meso-2,6-Diaminoheptanedioate (R02735, EC 5.1.1.7). Catalysed by diaminopimelate epimerase: SAR11G3_00462.
(7) meso-2,6-Diaminoheptanedioate <=> L-Lysine. meso-2,6-Diaminoheptanedioate <=> L-Lysine + CO2 (R00451, EC 4.1.1.20). Catalysed by diaminopimelate decarboxylase: SAR11G3_00509.

Photorespiration (module M00532, partly present)
(1) D-Ribulose 1,5-bisphosphate <=> 2-Phosphoglycolate + 3-Phospho-D-glycerate. Reaction R03140. No gene is listed for this step.
(2) 2-Phosphoglycolate <=> Glycolate. 2-Phosphoglycolate + H2O <=> Glycolate + Orthophosphate (R01334, EC 3.1.3.18). Catalysed by phosphoglycolate phosphatase: SAR11G3_00187, SAR11G3_01275.
(3) Glycolate + Oxygen <=> Glyoxylate + Hydrogen peroxide (R00475, EC 1.1.3.15). Catalysed by glycolate dehydrogenase FAD-linked subunit: SAR11G3_00450; glycolate dehydrogenase FAD-binding subunit: SAR11G3_00451; glycolate dehydrogenase iron-sulfur subunit: SAR11G3_00452.
(4) Hydrogen peroxide <=> Oxygen. Reaction R00009. No gene is listed for this step.
(5) From the product of step 3: Glyoxylate + L-Glutamate <=> 2-Oxoglutarate + Glycine. Glycine + 2-Oxoglutarate <=> Glyoxylate + L-Glutamate (R00372, EC 2.6.1.44). Catalysed by alanine-glyoxylate transaminase / serine-glyoxylate transaminase / serine-pyruvate transaminase: SAR11G3_01299.
- Alternative to step 5: Glyoxylate => Glycine. L-Alanine + Glyoxylate <=> Pyruvate + Glycine (R00369, EC 2.6.1.44). Catalysed by alanine-glyoxylate transaminase / serine-glyoxylate transaminase / serine-pyruvate transaminase: SAR11G3_01299.
(6) Glycine <=> L-Serine. 5,10-Methylenetetrahydrofolate + Glycine + H2O <=> Tetrahydrofolate + L-Serine (R00945, EC 2.1.2.1). Catalysed by glycine hydroxymethyltransferase: SAR11G3_01158.
(7) L-Serine + Glyoxylate <=> Hydroxypyruvate + Glycine (R00588, EC 2.6.1.45). Catalysed by alanine-glyoxylate transaminase / serine-glyoxylate transaminase / serine-pyruvate transaminase: SAR11G3_01299.
(8) Hydroxypyruvate <=> D-Glycerate. Reaction R01388 or R01392. No gene is listed for this step.
(9) D-Glycerate <=> 3-Phospho-D-glycerate. ATP + D-Glycerate <=> ADP + 3-Phospho-D-glycerate (R01514, EC 2.7.1.31). Catalysed by D-glycerate 3-kinase: SAR11G3_00267.
(10) From the product of step 7: Glycine <=> Ammonia. Glycine + Tetrahydrofolate + NAD+ <=> 5,10-Methylenetetrahydrofolate + Ammonia + CO2 + NADH + H+ (R01221, EC 1.4.1.27). Catalysed by glycine cleavage system P protein (glycine dehydrogenase): SAR11G3_00988; dihydrolipoyl dehydrogenase: SAR11G3_00482; glycine cleavage system T protein (aminomethyltransferase): SAR11G3_00986; glycine cleavage system H protein: SAR11G3_00987.

Tryptophan biosynthesis, chorismate => tryptophan (module M00023, partly present)
(1) Chorismate <=> Anthranilate. Chorismate + Ammonia <=> Anthranilate + Pyruvate + H2O (R00985, EC 4.1.3.27). Catalysed by anthranilate synthase component I: SAR11G3_01055. Alternatively: Chorismate + L-Glutamine <=> Anthranilate + Pyruvate + L-Glutamate (R00986, EC 4.1.3.27). Catalysed by anthranilate synthase component I: SAR11G3_01055.
(2) Anthranilate <=> N-(5-Phospho-D-ribosyl)anthranilate. N-(5-Phospho-D-ribosyl)anthranilate + Diphosphate <=> Anthranilate + 5-Phospho-alpha-D-ribose 1-diphosphate (R01073, EC 2.4.2.18). Catalysed by anthranilate phosphoribosyltransferase: SAR11G3_01052.
(3) N-(5-Phospho-D-ribosyl)anthranilate <=> 1-(2-Carboxyphenylamino)-1-deoxy-D-ribulose 5-phosphate (R03509, EC 5.3.1.24). Catalysed by phosphoribosylanthranilate isomerase: SAR11G3_00589.
(4) 1-(2-Carboxyphenylamino)-1-deoxy-D-ribulose 5-phosphate <=> Indoleglycerol phosphate. 1-(2-Carboxyphenylamino)-1-deoxy-D-ribulose 5-phosphate <=> Indoleglycerol phosphate + CO2 + H2O (R03508, EC 4.1.1.48). Catalysed by indole-3-glycerol phosphate synthase: SAR11G3_01050, SAR11G3_01051.
(5) Indoleglycerol phosphate <=> L-Tryptophan. L-Serine + Indoleglycerol phosphate <=> L-Tryptophan + D-Glyceraldehyde 3-phosphate + H2O (R02722, EC 4.2.1.20). Catalysed by tryptophan synthase alpha chain: SAR11G3_00586; tryptophan synthase beta chain: SAR11G3_00588.

Ubiquinone biosynthesis, prokaryotes, chorismate (+ polyprenyl-PP) => ubiquinol (module M00117, partly present)
(1) Chorismate <=> 4-Hydroxybenzoate. Reaction R01302. No gene is listed for this step.
(2) 4-Hydroxybenzoate + all-trans-Polyprenyl diphosphate <=> 4-Hydroxy-3-polyprenylbenzoate. all-trans-Polyprenyl diphosphate + 4-Hydroxybenzoate <=> 4-Hydroxy-3-polyprenylbenzoate + Diphosphate (R05000, EC 2.5.1.39). Catalysed by 4-hydroxybenzoate polyprenyltransferase: SAR11G3_00664.
(3) 4-Hydroxy-3-polyprenylbenzoate <=> 2-Polyprenylphenol. Reaction R04985. No gene is listed for this step.
(4) 2-Polyprenylphenol <=> 2-Polyprenyl-6-hydroxyphenol. Reaction R08768. No gene is listed for this step.
(5) 2-Polyprenyl-6-hydroxyphenol <=> 2-Polyprenyl-6-methoxyphenol. 2-Polyprenyl-6-hydroxyphenol + S-Adenosyl-L-methionine <=> 2-Polyprenyl-6-methoxyphenol + S-Adenosyl-L-homocysteine (R08769, EC 2.1.1.222). Catalysed by 2-polyprenyl-6-hydroxyphenyl methylase / 3-demethylubiquinone-9 3-methyltransferase: SAR11G3_00145.
(6) 2-Polyprenyl-6-methoxyphenol <=> 2-Methoxy-6-all-trans-polyprenyl-1,4-benzoquinol. 2-Polyprenyl-6-methoxyphenol + Oxygen <=> 2-Methoxy-6-all-trans-polyprenyl-1,4-benzoquinol + H2O (R12658, EC 1.14.13.-). Catalysed by 2-octaprenyl-6-methoxyphenol hydroxylase: SAR11G3_00416.
(7) 2-Methoxy-6-all-trans-polyprenyl-1,4-benzoquinol <=> 5-Methoxy-2-methyl-3-(all-trans-polyprenyl)benzene-1,4-diol. S-Adenosyl-L-methionine + 2-Methoxy-6-all-trans-polyprenyl-1,4-benzoquinol <=> S-Adenosyl-L-homocysteine + 5-Methoxy-2-methyl-3-(all-trans-polyprenyl)benzene-1,4-diol (R09737, EC 2.1.1.201). Catalysed by demethylmenaquinone methyltransferase / 2-methoxy-6-polyprenyl-1,4-benzoquinol methylase: SAR11G3_00326.
(8) 5-Methoxy-2-methyl-3-(all-trans-polyprenyl)benzene-1,4-diol <=> 3-Demethylubiquinol. 5-Methoxy-2-methyl-3-(all-trans-polyprenyl)benzene-1,4-diol + Reduced acceptor + Oxygen <=> 3-Demethylubiquinol + Acceptor + H2O (R12067, EC 1.14.99.60). Catalysed by 3-demethoxyubiquinol 3-hydroxylase: SAR11G3_00515.
(9) 3-Demethylubiquinol <=> Ubiquinol. S-Adenosyl-L-methionine + 3-Demethylubiquinol <=> S-Adenosyl-L-homocysteine + Ubiquinol (R12657, EC 2.1.1.64). Catalysed by 2-polyprenyl-6-hydroxyphenyl methylase / 3-demethylubiquinone-9 3-methyltransferase: SAR11G3_00145.

Heme biosynthesis, plants and bacteria, glutamate => heme (module M00121, partly present)
(1) L-Glutamate <=> L-Glutamyl-tRNA(Glu). tRNA(Glu) + L-Glutamate + ATP <=> L-Glutamyl-tRNA(Glu) + Diphosphate + AMP (R05578, EC 6.1.1.17). Catalysed by glutamyl-tRNA synthetase: SAR11G3_01048.
(2) L-Glutamyl-tRNA(Glu) <=> (S)-4-Amino-5-oxopentanoate. Reaction R04109. No gene is listed for this step.
(3) (S)-4-Amino-5-oxopentanoate <=> 5-Aminolevulinate. Reaction R02272. No gene is listed for this step.
(4) 5-Aminolevulinate <=> Porphobilinogen. Reaction R00036. No gene is listed for this step.
(5) Porphobilinogen <=> Hydroxymethylbilane. 4 Porphobilinogen + H2O <=> Hydroxymethylbilane + 4 Ammonia (R00084, EC 2.5.1.61). Catalysed by hydroxymethylbilane synthase: SAR11G3_00373.
(6) Hydroxymethylbilane <=> Uroporphyrinogen III. Hydroxymethylbilane <=> Uroporphyrinogen III + H2O (R03165, EC 4.2.1.75). Catalysed by uroporphyrinogen-III synthase: SAR11G3_00372.
(7) Uroporphyrinogen III <=> Coproporphyrinogen III. Uroporphyrinogen III <=> Coproporphyrinogen III + 4 CO2 (R03197, EC 4.1.1.37). Catalysed by uroporphyrinogen decarboxylase: SAR11G3_00394.
(8) Coproporphyrinogen III <=> Protoporphyrinogen IX. Coproporphyrinogen III + Oxygen <=> Protoporphyrinogen IX + 2 CO2 + 2 H2O (R03220, EC 1.3.3.3). Catalysed by coproporphyrinogen III oxidase: SAR11G3_00712.
(9) Protoporphyrinogen IX => Protoporphyrin. Protoporphyrinogen IX + 3 Acceptor <=> Protoporphyrin + 3 Reduced acceptor (R12605, EC 1.3.99.-). Catalysed by protoporphyrinogen IX oxidase: SAR11G3_00391.
(10) Protoporphyrin <=> Heme. Protoporphyrin + Fe2+ <=> Heme + 2 H+ (R00310, EC 4.98.1.1). Catalysed by protoporphyrin/coproporphyrin ferrochelatase: SAR11G3_00392.

Shikimate pathway, phosphoenolpyruvate + erythrose-4P => chorismate (module M00022, partly present)
(1) Phosphoenolpyruvate + D-Erythrose 4-phosphate <=> 2-Dehydro-3-deoxy-D-arabino-heptonate 7-phosphate. Phosphoenolpyruvate + D-Erythrose 4-phosphate + H2O <=> 2-Dehydro-3-deoxy-D-arabino-heptonate 7-phosphate + Orthophosphate (R01826, EC 2.5.1.54). Catalysed by 3-deoxy-7-phosphoheptulonate synthase: SAR11G3_01269.
(2) 2-Dehydro-3-deoxy-D-arabino-heptonate 7-phosphate <=> 3-Dehydroquinate. 2-Dehydro-3-deoxy-D-arabino-heptonate 7-phosphate <=> 3-Dehydroquinate + Orthophosphate (R03083, EC 4.2.3.4). Catalysed by shikimate kinase / 3-dehydroquinate synthase: SAR11G3_00155.
(3) 3-Dehydroquinate <=> 3-Dehydroshikimate. 3-Dehydroquinate <=> 3-Dehydroshikimate + H2O (R03084, EC 4.2.1.10). Catalysed by 3-dehydroquinate dehydratase II: SAR11G3_00956.
(4) 3-Dehydroshikimate <=> Shikimate. Reaction R02413. No gene is listed for this step.
(5) Shikimate <=> Shikimate 3-phosphate. ATP + Shikimate <=> ADP + Shikimate 3-phosphate (R02412, EC 2.7.1.71). Catalysed by shikimate kinase / 3-dehydroquinate synthase: SAR11G3_00155.
(6) Shikimate 3-phosphate <=> 5-O-(1-Carboxyvinyl)-3-phosphoshikimate. Reaction R03460. No gene is listed for this step.
(7) 5-O-(1-Carboxyvinyl)-3-phosphoshikimate <=> Chorismate. 5-O-(1-Carboxyvinyl)-3-phosphoshikimate <=> Chorismate + Orthophosphate (R01714, EC 4.2.3.5). Catalysed by chorismate synthase: SAR11G3_01389.

Glyoxylate cycle (module M00012, partly present)
(1) Acetyl-CoA + Oxaloacetate <=> Citrate. Citrate + CoA <=> Acetyl-CoA + H2O + Oxaloacetate (R00351, EC 2.3.3.1). Catalysed by citrate synthase: SAR11G3_01047.
(2) Citrate <=> cis-Aconitate. Citrate <=> cis-Aconitate + H2O (R01325, EC 4.2.1.3). Catalysed by aconitate hydratase: SAR11G3_00816, SAR11G3_00817.
(3) cis-Aconitate <=> Isocitrate. Isocitrate <=> cis-Aconitate + H2O (R01900, EC 4.2.1.3). Catalysed by aconitate hydratase: SAR11G3_00816, SAR11G3_00817.
(4) Isocitrate <=> Glyoxylate. Reaction R00479. No gene is listed for this step.
(5) Acetyl-CoA + Glyoxylate <=> (S)-Malate. (S)-Malate + CoA <=> Acetyl-CoA + H2O + Glyoxylate (R00472, EC 2.3.3.9). Catalysed by malate synthase: SAR11G3_00152.
(6) (S)-Malate <=> Oxaloacetate. (S)-Malate + NAD+ <=> Oxaloacetate + NADH + H+ (R00342, EC 1.1.1.37). Catalysed by malate dehydrogenase: SAR11G3_00477.

Ornithine-ammonia cycle (module M00978, partly present)
(1) Ammonia <=> L-Glutamine. ATP + L-Glutamate + Ammonia <=> ADP + Orthophosphate + L-Glutamine (R00253, EC 6.3.1.2). Catalysed by glutamine synthetase: SAR11G3_01248.
(2) L-Glutamine <=> Carbamoyl phosphate. 2 ATP + L-Glutamine + HCO3- + H2O <=> 2 ADP + Orthophosphate + L-Glutamate + Carbamoyl phosphate (R00575, EC 6.3.5.5). Catalysed by carbamoyl-phosphate synthase large subunit: SAR11G3_00739; carbamoyl-phosphate synthase small subunit: SAR11G3_00740.
(3) Carbamoyl phosphate <=> L-Citrulline. Carbamoyl phosphate + L-Ornithine <=> Orthophosphate + L-Citrulline (R01398, EC 2.1.3.3). Catalysed by ornithine carbamoyltransferase: SAR11G3_00168.
(4) L-Citrulline <=> N-(L-Arginino)succinate. ATP + L-Citrulline + L-Aspartate <=> AMP + Diphosphate + N-(L-Arginino)succinate (R01954, EC 6.3.4.5). Catalysed by argininosuccinate synthase: SAR11G3_00369.
(5) N-(L-Arginino)succinate <=> L-Arginine. N-(L-Arginino)succinate <=> Fumarate + L-Arginine (R01086, EC 4.3.2.1). Catalysed by argininosuccinate lyase: SAR11G3_00512.
(6) L-Arginine <=> CO2 + Ammonia. Reaction R13308. No gene is listed for this step.

Pantothenate biosynthesis, valine/L-aspartate => pantothenate (module M00119, partly present)
(1) L-Valine <=> 3-Methyl-2-oxobutanoic acid. Reaction R01214 (SAR11G3_00727), as in step 5 of module M00019.
(2) 3-Methyl-2-oxobutanoic acid <=> 2-Dehydropantoate. 5,10-Methylenetetrahydrofolate + 3-Methyl-2-oxobutanoic acid + H2O <=> Tetrahydrofolate + 2-Dehydropantoate (R01226, EC 2.1.2.11). Catalysed by 3-methyl-2-oxobutanoate hydroxymethyltransferase: SAR11G3_00919.
(3) 2-Dehydropantoate <=> (R)-Pantoate. Reaction R02472. No gene is listed for this step.
(4) New starting compound: L-Aspartate <=> beta-Alanine. Reaction R00489. No gene is listed for this step.
